NAD metabolism in Blautia nov ERR2221404
Subsystem of AGORA2 Blautia nov ERR2221404, a genome-scale metabolic model of Blautia nov ERR2221404, version 2.01. It holds 14 reactions and 9 genes.

1. L-aspartate oxidase, EC 1.4.3.16
   L-aspartate + H2O + O2 -> Hydrogen peroxide + Ammonium + Oxaloacetate  (cytosol)
   Genes: ERR2221404.contigs.RAST.CDS.2599

2. L-aspartate oxidase, EC 1.4.3.16
   L-aspartate + Fumarate -> H+ + Iminoaspartate + Succinate  (cytosol)

3. quinolinate synthase, EC 4.1.99.-
   Dihydroxyacetone phosphate + Iminoaspartate -> 2 H2O + phosphate + quinolinate(2-)  (cytosol)
   Genes: ERR2221404.contigs.RAST.CDS.2596

4. Nicotinate-Nucleotide Diphosphorylase (Carboxylating), EC 2.4.2.19
   2 H+ + 5-Phospho-alpha-D-ribose 1-diphosphate + quinolinate(2-) -> CO2 + Nicotinate D-ribonucleotide + Diphosphate  (cytosol)
   Genes: ERR2221404.contigs.RAST.CDS.2598

5. Nicotinate-Nucleotide Adenylyltransferase, EC 2.7.7.1, 2.7.7.18
   ATP + H+ + Nicotinate D-ribonucleotide -> Deamino-NAD+ + Diphosphate  (cytosol)
   Genes: ERR2221404.contigs.RAST.CDS.1615

6. NAD synthase (nh3), EC 6.3.1.5, 6.3.5.1
   ATP + Deamino-NAD+ + Ammonium -> AMP + H+ + NAD+ + Diphosphate  (cytosol)
   Genes: ERR2221404.contigs.RAST.CDS.1844

7. NAD Synthase (Glutamine-Hydrolysing), EC 6.3.5.1
   ATP + Deamino-NAD+ + L-glutamine + H2O -> AMP + L-glutamate + H+ + NAD+ + Diphosphate  (cytosol)
   Genes: ERR2221404.contigs.RAST.CDS.1844

8. Nicotinate-nucleotide dimethylbenzimidazole phosphoribosyltransferase, EC 2.4.2.21
   5,6-Dimethylbenzimidazole + Nicotinate D-ribonucleotide -> N1-(5-Phospho-alpha-D-ribosyl)-5,6-dimethylbenzimidazole + H+ + Nicotinate  (cytosol)
   Genes: ERR2221404.contigs.RAST.CDS.3121

9. NAPRTase, EC 2.4.2.11
   H+ + Nicotinate + 5-Phospho-alpha-D-ribose 1-diphosphate -> Nicotinate D-ribonucleotide + Diphosphate  (cytosol)
   Genes: ERR2221404.contigs.RAST.CDS.2909

10. nucleotide phosphatase, EC 2.4.2.1
   H+ + Nicotinate + alpha-D-Ribose 1-phosphate <-> Nicotinate D-ribonucleoside + phosphate  (cytosol)
   Genes: ERR2221404.contigs.RAST.CDS.466

11. L-aspartate oxidase, EC 1.4.3.16
   L-aspartate + O2 -> Hydrogen peroxide + H+ + Iminoaspartate  (cytosol)
   Genes: ERR2221404.contigs.RAST.CDS.2599

12. NAD Kinase, EC 2.7.1.23
   ATP + NAD+ -> ADP + H+ + NADP+  (cytosol)
   Genes: ERR2221404.contigs.RAST.CDS.2234

13. NAD kinase (dTTP), EC 2.7.1.23
   dTTP + NAD+ -> dTDP + H+ + NADP+  (cytosol)
   Genes: ERR2221404.contigs.RAST.CDS.2234

14. Purine-Nucleoside Phosphorylase, EC 2.4.2.-, 2.4.2.1
   phosphate + N-Ribosylnicotinamide <-> H+ + Nicotinamide + alpha-D-Ribose 1-phosphate  (cytosol)
   Genes: ERR2221404.contigs.RAST.CDS.466